# Cardiolipin Biosynthesis CL(a-13:0/15:0/i-15:0/i-19:0) (SMP0678945)

Organism: Rattus norvegicus
Category: Metabolite Pathway / Metabolic
Propagated by homology from SMP0232195

## Summary
Cardiolipin (CL) is an important component of the inner mitochondrial membrane where it constitutes about 20% of the total lipid composition. It is essential for the optimal function of numerous enzymes that are involved in mitochondrial energy metabolism (Wikipedia). Cardiolipin biosynthesis occurs mainly in the mitochondria, but there also exists an alternative synthesis route for CDP-diacylglycerol that takes place in the endoplasmic reticulum. This second route may supplement this pathway. All membrane-localized enzymes are coloured dark green in the image. First, dihydroxyacetone phosphate (or glycerone phosphate) from glycolysis is used by the cytosolic enzyme glycerol-3-phosphate dehydrogenase [NAD(+)] to synthesize sn-glycerol 3-phosphate. Second, the mitochondrial outer membrane enzyme glycerol-3-phosphate acyltransferase esterifies an acyl-group to the sn-1 position of sn-glycerol 3-phosphate to form 1-acyl-sn-glycerol 3-phosphate (lysophosphatidic acid or LPA). Third, the enzyme 1-acyl-sn-glycerol-3-phosphate acyltransferase converts LPA into phosphatidic acid (PA or 1,2-diacyl-sn-glycerol 3-phosphate) by esterifying an acyl-group to the sn-2 position of the glycerol backbone. PA is then transferred to the inner mitochondrial membrane to continue cardiolipin synthesis. Fourth, magnesium-dependent phosphatidate cytidylyltransferase catalyzes the conversion of PA into CDP-diacylglycerol. Fifth, CDP-diacylglycerol--glycerol-3-phosphate 3-phosphatidyltransferase synthesizes phosphatidylglycerophosphate (PGP). Sixth, phosphatidylglycerophosphatase and protein-tyrosine phosphatase dephosphorylates PGP to form phosphatidylglycerol (PG). Last, cardiolipin synthase catalyzes the synthesis of cardiolipin by transferring a phosphatidyl group from a second CDP-diacylglycerol to PG. It requires a divalent metal cation cofactor.

## References
PMID 15057822, PMID 22673903, PMID 15489334, PMID 15632090